Organism: Mus musculus
Category: Metabolic

Description:
A triglyceride (TG, triacylglycerol, TAG, or triacylglyceride) is an ester derived from glycerol and three fatty acids. Triglycerides are the main constituents of body fat in humans and other animals, as well as vegetable fat. They are also present in the blood to enable the bidirectional transference of adipose fat and blood glucose from the liver, and are a major component of human skin oils (Wikipedia). De novo biosynthesis of triglycerides is also known as the phosphatidic acid pathway, and it is mainly associated with the liver and adipose tissue. All membrane-localized enzymes are coloured dark green in the image. First, dihydroxyacetone phosphate (or glycerone phosphate) from glycolysis is used by the cytosolic enzyme glycerol-3-phosphate dehydrogenase [NAD(+)] to synthesize sn-glycerol 3-phosphate. Second, the mitochondrial outer membrane enzyme glycerol-3-phosphate acyltransferase esterifies an acyl-group to the sn-1 position of sn-glycerol 3-phosphate to form 1-acyl-sn-glycerol 3-phosphate (lysophosphatidic acid or LPA). The next three steps are localized to the endoplasmic reticulum membrane. The enzyme 1-acyl-sn-glycerol-3-phosphate acyltransferase converts LPA into phosphatidic acid (1,2-diacyl-sn-glycerol 3-phosphate) by esterifying an acyl-group to the sn-2 position of the glycerol backbone. Next, magnesium-dependent phosphatidate phosphatase catalyzes the conversion of phosphatidic acid into diacylglycerol. Last, the enzyme diacylglycerol O-acyltransferase synthesizes triacylglycerol from diacylglycerol and a fatty acyl-CoA.

Steps:
1. NADH + Dihydroxyacetone phosphate + Hydrogen Ion => NAD + Glycerol 3-phosphate; catalysed by Glycerol-3-phosphate dehydrogenase [NAD(+)], cytoplasmic (Gpd1)
2. Docosanoyl-CoA + Glycerol 3-phosphate => Coenzyme A + LPA(22:0/0:0); catalysed by Glycerol-3-phosphate acyltransferase 1, mitochondrial (Gpam)
3. Transport: LPA(22:0/0:0) [Mitochondrial Outer Membrane] => LPA(22:0/0:0) [Endoplasmic Reticulum Membrane]
4. Palmityl-CoA + LPA(22:0/0:0) => Coenzyme A + PA(22:0/16:0); catalysed by 1-acyl-sn-glycerol-3-phosphate acyltransferase beta (Agpat2)
5. Water + PA(22:0/16:0) => DG(22:0/16:0/0:0) + Phosphate; catalysed by Phosphatidate phosphatase LPIN1 (Lpin1)
6. Anteisoheptadecanoyl-CoA + DG(22:0/16:0/0:0) => Coenzyme A + TG(22:0/16:0/a-17:0); catalysed by Diacylglycerol O-acyltransferase 1 (Dgat1)

Linked pathways:
Glycolysis via Dihydroxyacetone phosphate

Proteins:
Diacylglycerol O-acyltransferase 1 (Dgat1, Q9Z2A7); Glycerol-3-phosphate acyltransferase 1, mitochondrial (Gpam, Q61586); Phosphatidate phosphatase LPIN1 (Lpin1, Q91ZP3); 1-acyl-sn-glycerol-3-phosphate acyltransferase beta (Agpat2, Q8K3K7); Glycerol-3-phosphate dehydrogenase [NAD(+)], cytoplasmic (Gpd1, P13707)

Metabolites:
Anteisoheptadecanoyl-CoA; Coenzyme A; DG(22:0/16:0/0:0); Dihydroxyacetone phosphate; Docosanoyl-CoA; Glycerol 3-phosphate; Hydrogen Ion; LPA(22:0/0:0); NAD; NADH; PA(22:0/16:0); Palmityl-CoA; Phosphate; TG(22:0/16:0/a-17:0); Water

Pathway: De Novo Triacylglycerol Biosynthesis TG(22:0/16:0/a-17:0) (SMP0102518, PW103558)